One subsystem of Lactobacillus plantarum strain 1 (Tjmoutinho/Lactobacillus), a genome-scale metabolic model of Lactiplantibacillus plantarum: 16 reactions and 15 genes.
The model file names no subsystems; reactions are grouped by the subsystem or pathway that their identifiers have in BiGG, VMH, KEGG or MetaCyc, so a group may be only a fragment of its pathway.

1. ATP:shikimate 3-phosphotransferase, EC 2.7.1.71
   ATP + Shikimate <-> ADP + H+ + 3-phosphoshikimate  (cytosol)
   Genes: 1590_._240_._peg_._1782

2. Phosphoenolpyruvate:3-phosphoshikimate 5-O-(1-carboxyvinyl)-transferase, EC 2.5.1.19
   Phosphoenolpyruvate + 3-phosphoshikimate -> Phosphate + 5-O--1-Carboxyvinyl-3-phosphoshikimate  (cytosol)

3. 5-O-(1-Carboxyvinyl)-3-phosphoshikimate phosphate-lyase (chorismate-forming), EC 4.2.3.5
   5-O--1-Carboxyvinyl-3-phosphoshikimate -> Phosphate + Chorismate  (cytosol)
   Genes: 1590_._240_._peg_._1786

4. Chorismate pyruvate-lyase (amino-accepting), EC 4.1.3.27
   L-Glutamine + Chorismate -> Pyruvate + L-Glutamate + H+ + Anthranilate  (cytosol)
   Genes: 1590_._240_._peg_._2566

5. N-(5-Phospho-D-ribosyl)anthranilate:pyrophosphate phosphoribosyl-transferase, EC 2.4.2.18
   Anthranilate + PRPP -> PPi + H+ + N-5-phosphoribosyl-anthranilate  (cytosol)
   Genes: 1590_._240_._peg_._2564

6. N-(5-Phospho-beta-D-ribosyl)anthranilate ketol-isomerase, EC 5.3.1.24
   N-5-phosphoribosyl-anthranilate <-> 1-(2-carboxyphenylamino)-1-deoxyribulose 5-phosphate  (cytosol)
   Genes: 1590_._240_._peg_._2562

7. 1-(2-Carboxyphenylamino)-1-deoxy-D-ribulose-5-phosphate carboxy-lyase(cyclizing), EC 4.1.1.48
   H+ + 1-(2-carboxyphenylamino)-1-deoxyribulose 5-phosphate -> H2O + CO2 + Indoleglycerol phosphate  (cytosol)
   Genes: 1590_._240_._peg_._2563

8. (1S,2R)-1-C-(indol-3-yl)glycerol 3-phosphate D-glyceraldehyde-3-phosphate-lyase, EC 4.1.2.8, 4.2.1.20
   Indoleglycerol phosphate <-> Glyceraldehyde3-phosphate + indol  (cytosol)
   Genes: 1590_._240_._peg_._2560 and 1590_._240_._peg_._2561

9. L-serine hydro-lyase (adding indole; L-tryptophan-forming), EC 4.2.1.122, 4.2.1.20
   L-Serine + indol -> H2O + L-Tryptophan  (cytosol)
   Genes: 1590_._240_._peg_._2560 and 1590_._240_._peg_._2561

10. chorismate pyruvate-lyase (amino-accepting; anthranilate-forming), EC 4.1.3.27
   NH3 + Chorismate -> H2O + Pyruvate + H+ + Anthranilate  (cytosol)
   Genes: 1590_._240_._peg_._2566

11. Prephenate:NAD+ oxidoreductase(decarboxylating), EC 1.3.1.12
   NAD + Prephenate -> NADH + CO2 + p-hydroxyphenylpyruvate  (cytosol)
   Genes: 1590_._240_._peg_._1783

12. Prephenate:NADP+ oxidoreductase(decarboxylating), EC 1.3.1.13
   NADP + Prephenate -> NADPH + CO2 + p-hydroxyphenylpyruvate  (cytosol)
   Genes: 1590_._240_._peg_._1783

13. Shikimate:NADP+ 3-oxidoreductase, EC 1.1.1.25, 1.1.1.282
   NADP + Shikimate <-> NADPH + H+ + 3-Dehydroshikimate  (cytosol)
   Genes: 1590_._240_._peg_._1674 or 1590_._240_._peg_._1675 or 1590_._240_._peg_._1678

14. Phosphoenolpyruvate:D-erythrose-4-phosphate C-(1-carboxyvinyl)transferase (phosphate hydrolysing, 2-carboxy-2-oxoethyl-forming), EC 2.5.1.54, 4.1.2.15
   H2O + Phosphoenolpyruvate + D-Erythrose4-phosphate -> Phosphate + DAHP  (cytosol)
   Genes: 1590_._240_._peg_._1596

15. 2-Dehydro-3-deoxy-D-arabino-heptonate 7-phosphate phosphate-lyase (cyclyzing), EC 4.2.3.4
   DAHP -> Phosphate + 5-Dehydroquinate  (cytosol)
   Genes: 1590_._240_._peg_._1597

16. 3-Dehydroquinate hydro-lyase, EC 4.2.1.10
   5-Dehydroquinate -> H2O + 3-Dehydroshikimate  (cytosol)
   Genes: 1590_._240_._peg_._1679

Genes: 1590_._240_._peg_._2560, 1590_._240_._peg_._2561, 1590_._240_._peg_._1782, 1590_._240_._peg_._1783, 1590_._240_._peg_._1597, 1590_._240_._peg_._2566, 1590_._240_._peg_._1674, 1590_._240_._peg_._1675, 1590_._240_._peg_._1678, 1590_._240_._peg_._1786, 1590_._240_._peg_._2562, 1590_._240_._peg_._2564, 1590_._240_._peg_._1679, 1590_._240_._peg_._1596, 1590_._240_._peg_._2563

Subsystem: Phenylalanine, tyrosine and tryptophan biosynthesis